AGORA2 Peptostreptococcus anaerobius DSM 2949: Pyruvate metabolism
Organism: Peptostreptococcus anaerobius DSM 2949
16 reactions and 17 genes.
Reactions are grouped by the subsystem they have in other AGORA2 strains.

1. acetate kinase, EC 2.7.2.1
   Acetate + ATP <-> Acetyl phosphate + ADP  (cytoplasm)
   Genes: g.29656.CDS.247

2. phosphotransacetylase, EC 2.3.1.8
   Acetyl-CoA + phosphate <-> Acetyl phosphate + CoA  (cytoplasm)
   Genes: g.29656.CDS.1823

3. alcohol dehydrogenase (glycerol), EC 1.1.1.1
   D-Glyceraldehyde + H+ + NADH <-> Glycerol + NAD+  (cytoplasm)
   Genes: g.29656.CDS.1006 or g.29656.CDS.1830

4. alcohol dehydrogenase (butanol), EC 1.1.1.-
   butanol + NAD+ <-> Butanal + H+ + NADH  (cytoplasm)
   Genes: unknown gene and g.29656.CDS.1536

5. Lactaldehyde Dehydrogenase, EC 1.2.1.22
   H2O + (S)-lactaldehyde + NAD+ -> 2 H+ + L-lactate + NADH  (cytoplasm)
   Genes: g.29656.CDS.950 or g.29656.CDS.824

6. S lactate acetaldehyde lyase formate forming
   L-lactate -> Acetaldehyde + Formate  (cytoplasm)
   Genes: g.29656.CDS.1563

7. acetaldehyde dehydrogenase (acetylating), EC 1.2.1.10
   Acetaldehyde + CoA + NAD+ <-> Acetyl-CoA + H+ + NADH  (cytoplasm)
   Genes: g.29656.CDS.1830

8. Acetyl-CoA:carbon-dioxide ligase (ADP-forming), EC 6.4.1.2
   Acetyl-CoA + Carboxybiotin-carboxyl-carrier protein -> Holocarboxylase (biotin covalent bound to Lys residue of apoC) + Malonyl-CoA  (cytoplasm)
   Genes: g.29656.CDS.228 and g.29656.CDS.447

9. Pyruvate-flavodoxin oxidoreductase (EC 1.2.7.-), EC 1.2.7.1
   Acetyl-CoA + CO2 + Reduced ferredoxin <-> CoA + Oxidized ferredoxin + H+ + Pyruvate  (cytoplasm)
   Genes: g.29656.CDS.1723

10. D-Lactate Dehydrogenase, EC 1.1.1.28
   D-lactate + NAD+ <-> H+ + NADH + Pyruvate  (cytoplasm)
   Genes: g.29656.CDS.1256 or g.29656.CDS.1256

11. pyruvate formate lyase, EC 2.3.1.54
   CoA + Pyruvate -> Acetyl-CoA + Formate  (cytoplasm)
   Genes: g.29656.CDS.155 or g.29656.CDS.61

12. Malic Enzyme (NADP), EC 1.1.1.40
   L-malate + NADP+ -> CO2 + NADPH + Pyruvate  (cytoplasm)
   Genes: g.29656.CDS.962

13. D-Lactate dehydrogenase irreversible, EC 1.1.2.4, 1.1.2.5
   2 Ferricytochrome c + D-lactate -> 2 Ferrocytochrome C + 2 H+ + Pyruvate  (cytoplasm)
   Genes: g.29656.CDS.1256

14. Hydroxyacylglutathione Hydrolase, EC 3.1.2.6
   H2O + (R)-S-lactoylglutathionate(1-) -> Reduced glutathione + H+ + D-lactate  (cytoplasm)
   Genes: g.29656.CDS.1441

15. Lactoylglutathione Lyase, EC 4.4.1.5
   Reduced glutathione + methylglyoxal -> (R)-S-lactoylglutathionate(1-)  (cytoplasm)
   Genes: g.29656.CDS.281

16. D-lactate dehydrogenase, EC 1.1.2.4
   D-lactate + Ubiquinone-8 -> Pyruvate + Ubiquinol-8  (cytoplasm)
   Genes: g.29656.CDS.1256